S47_minglc_871_04-11-2021 (andreas-wagner-uzh/community-assembly-2022): Phenylalanine, tyrosine and tryptophan biosynthesis
Organism: an organism or community that the file does not name
4 reactions.
The model file names no subsystems; reactions are grouped by the subsystem or pathway that their identifiers have in BiGG, VMH, KEGG or MetaCyc, so a group may be only a fragment of its pathway.

- L-Aspartate + pphn => Oxaloacetate + Pretyrosine in the cytosol. L-Aspartate:2-oxoglutarate aminotransferase, no gene assigned.
- NADP + quin <=> NADPH + H+ + 3dhq in the cytosol. L-quinate:NADP+ 3-oxidoreductase, no gene assigned.
- Pyrroloquinoline-quinone + skm <=> PQQH2 + 3dhsk in the cytosol. Shikimate:pyrroloquinoline-quinone 5-oxidoreductase, no gene assigned.
- NH3 + chor => H2O + Pyruvate + anth in the cytosol. Chorismate pyruvate-lyase (amino-accepting), no gene assigned.